Glycerolipid metabolism in Cellulophaga algicola DSM 14237
Subsystem of KBase model GCF_000186265.1, a genome-scale metabolic model of Cellulophaga algicola DSM 14237. It holds 3 reactions and 3 genes.
The model file names no subsystems; reactions are grouped by the subsystem or pathway that their identifiers have in BiGG, VMH, KEGG or MetaCyc, so a group may be only a fragment of its pathway.

1. ATP:glycerol 3-phosphotransferase, EC 2.7.1.30
   ATP + Glycerol ⇌ ADP + H+ + Glycerol-3-phosphate  (cytosol)
   Genes: CELAL_RS03715
   KEGG R00847

2. Glycerol:NAD+ oxidoreductase, EC 1.1.1.-, 1.1.1.1, 1.1.1.21
   NAD + Glycerol ⇌ NADH + H+ + D-Glyceraldehyde  (cytosol)
   Genes: CELAL_RS15085
   KEGG R01036

3. D-Glyceraldehyde:NAD+ oxidoreductase, EC 1.2.1.3
   H2O + NAD + D-Glyceraldehyde → NADH + 2 H+ + Glycerate  (cytosol)
   Genes: CELAL_RS18225
   KEGG R01752

Genes: CELAL_RS03715, CELAL_RS15085, CELAL_RS18225